One subsystem of AGORA2 Escherichia coli P02997067 6, a genome-scale metabolic model of Escherichia coli P02997067 6, version 2.01: 1144 reactions (part 5 of 5).

927. SKF 104557 Carbamyl Glucuronide diffusion extracellular to periplasm
   SKF 104557 Carbamyl Glucuronide [extracellular space] <-> SKF 104557 Carbamyl Glucuronide [periplasm]

928. Glucuronate transport in via proton symport SKF 104557 Carbamyl Glucuronide, periplasmatic
   H+ [periplasm] + SKF 104557 Carbamyl Glucuronide [periplasm] -> H+ [cytosol] + SKF 104557 Carbamyl Glucuronide [cytosol]

929. beta-glucuronidase reaction product export SKF 104557  (N-Despropyl Ropinirole), periplasmatic
   SKF 104557 (N-Despropyl Ropinirole) [cytosol] -> SKF 104557 (N-Despropyl Ropinirole) [periplasm]

930. SKF 104557  (N-Despropyl Ropinirole) diffusion extracellular to periplasm
   SKF 104557 (N-Despropyl Ropinirole) [extracellular space] <-> SKF 104557 (N-Despropyl Ropinirole) [periplasm]

931. SKF 96990 Glucuronide diffusion extracellular to periplasm
   SKF 96990 Glucuronide [extracellular space] <-> SKF 96990 Glucuronide [periplasm]

932. Glucuronate transport in via proton symport SKF 96990 Glucuronide, periplasmatic
   H+ [periplasm] + SKF 96990 Glucuronide [periplasm] -> H+ [cytosol] + SKF 96990 Glucuronide [cytosol]

933. beta-glucuronidase reaction product export SKF 96990, periplasmatic
   SKF 96990 [cytosol] -> SKF 96990 [periplasm]

934. SKF 96990 diffusion extracellular to periplasm
   SKF 96990 [extracellular space] <-> SKF 96990 [periplasm]

935. SKF 89124 Glucuronide diffusion extracellular to periplasm
   SKF 89124 Glucuronide [extracellular space] <-> SKF 89124 Glucuronide [periplasm]

936. Glucuronate transport in via proton symport SKF 89124 Glucuronide, periplasmatic
   H+ [periplasm] + SKF 89124 Glucuronide [periplasm] -> H+ [cytosol] + SKF 89124 Glucuronide [cytosol]

937. beta-glucuronidase reaction product export Hydroxy Ropinirole, periplasmatic
   Hydroxy Ropinirole [cytosol] -> Hydroxy Ropinirole [periplasm]

938. Hydroxy Ropinirole diffusion extracellular to periplasm
   Hydroxy Ropinirole [extracellular space] <-> Hydroxy Ropinirole [periplasm]

939. rosuvastatin-glucuronide diffusion extracellular to periplasm
   rosuvastatin-glucuronide [extracellular space] <-> rosuvastatin-glucuronide [periplasm]

940. Glucuronate transport in via proton symport rosuvastatin-glucuronide, periplasmatic
   H+ [periplasm] + rosuvastatin-glucuronide [periplasm] -> H+ [cytosol] + rosuvastatin-glucuronide [cytosol]

941. beta-glucuronidase reaction product export rosuvastatin, periplasmatic
   rosuvastatin [cytosol] -> rosuvastatin [periplasm]

942. rosuvastatin diffusion extracellular to periplasm
   rosuvastatin [extracellular space] <-> rosuvastatin [periplasm]

943. R-6-Hydroxywarfarin Glucuronate diffusion extracellular to periplasm
   R-6-Hydroxywarfarin Glucuronate [extracellular space] <-> R-6-Hydroxywarfarin Glucuronate [periplasm]

944. Glucuronate transport in via proton symport R-6-Hydroxywarfarin Glucuronate, periplasmatic
   R-6-Hydroxywarfarin Glucuronate [periplasm] + H+ [periplasm] -> R-6-Hydroxywarfarin Glucuronate [cytosol] + H+ [cytosol]

945. beta-glucuronidase reaction product export R-6-Hydroxywarfarin, periplasmatic
   R-6-Hydroxywarfarin [cytosol] -> R-6-Hydroxywarfarin [periplasm]

946. R-6-Hydroxywarfarin diffusion extracellular to periplasm
   R-6-Hydroxywarfarin [extracellular space] <-> R-6-Hydroxywarfarin [periplasm]

947. R-7-Hydroxy Warfarin Glucuronate diffusion extracellular to periplasm
   R-7-Hydroxy Warfarin Glucuronate [extracellular space] <-> R-7-Hydroxy Warfarin Glucuronate [periplasm]

948. Glucuronate transport in via proton symport R-7-Hydroxy Warfarin Glucuronate, periplasmatic
   R-7-Hydroxy Warfarin Glucuronate [periplasm] + H+ [periplasm] -> R-7-Hydroxy Warfarin Glucuronate [cytosol] + H+ [cytosol]

949. beta-glucuronidase reaction product export R-7-Hydroxywarfarin, periplasmatic
   R-7-Hydroxywarfarin [cytosol] -> R-7-Hydroxywarfarin [periplasm]

950. R-7-Hydroxywarfarin diffusion extracellular to periplasm
   R-7-Hydroxywarfarin [extracellular space] <-> R-7-Hydroxywarfarin [periplasm]

951. R-8-Hydroxywarfarin Glucuronate diffusion extracellular to periplasm
   R-8-Hydroxywarfarin Glucuronate [extracellular space] <-> R-8-Hydroxywarfarin Glucuronate [periplasm]

952. Glucuronate transport in via proton symport R-8-Hydroxywarfarin Glucuronate, periplasmatic
   R-8-Hydroxywarfarin Glucuronate [periplasm] + H+ [periplasm] -> R-8-Hydroxywarfarin Glucuronate [cytosol] + H+ [cytosol]

953. beta-glucuronidase reaction product export R-8-Hydroxywarfarin, periplasmatic
   R-8-Hydroxywarfarin [cytosol] -> R-8-Hydroxywarfarin [periplasm]

954. R-8-Hydroxywarfarin diffusion extracellular to periplasm
   R-8-Hydroxywarfarin [extracellular space] <-> R-8-Hydroxywarfarin [periplasm]

955. Salicin diffusion extracellular to periplasm
   Salicin [extracellular space] <-> Salicin [periplasm]

956. salicin transport via PEP:Pyr PTS, periplasmatic
   Phosphoenolpyruvate [cytosol] + Salicin [periplasm] -> Pyruvate [cytosol] + Salicin 6-phosphate [cytosol]

957. D-glucitol diffusion extracellular to periplasm
   D-glucitol [extracellular space] <-> D-glucitol [periplasm]

958. D sorbitol transport via PEPPyr PTS, periplasmatic
   Phosphoenolpyruvate [cytosol] + D-glucitol [periplasm] -> Pyruvate [cytosol] + D-Sorbitol 6-phosphate [cytosol]

959. beta-glucuronidase reaction product export Sb-611855 (Intermediate Of M3), periplasmatic
   Sb-611855 (Intermediate Of M3) [cytosol] -> Sb-611855 (Intermediate Of M3) [periplasm]

960. Sb-611855 (Intermediate Of M3) diffusion extracellular to periplasm
   Sb-611855 (Intermediate Of M3) [extracellular space] <-> Sb-611855 (Intermediate Of M3) [periplasm]

961. beta-glucuronidase reaction product export Sb_Y (Intermediate Of M4), periplasmatic
   Sb_Y (Intermediate Of M4) [cytosol] -> Sb_Y (Intermediate Of M4) [periplasm]

962. Sb_Y (Intermediate Of M4) diffusion extracellular to periplasm
   Sb_Y (Intermediate Of M4) [extracellular space] <-> Sb_Y (Intermediate Of M4) [periplasm]

963. SCH 488128 diffusion extracellular to periplasm
   SCH 488128 [extracellular space] <-> SCH 488128 [periplasm]

964. Glucuronate transport in via proton symport SCH 488128, periplasmatic
   H+ [periplasm] + SCH 488128 [periplasm] -> H+ [cytosol] + SCH 488128 [cytosol]

965. SCH 57871 Glucuronide diffusion extracellular to periplasm
   SCH 57871 Glucuronide [extracellular space] <-> SCH 57871 Glucuronide [periplasm]

966. Glucuronate transport in via proton symport SCH 57871 Glucuronide, periplasmatic
   H+ [periplasm] + SCH 57871 Glucuronide [periplasm] -> H+ [cytosol] + SCH 57871 Glucuronide [cytosol]

967. beta-glucuronidase reaction product export SCH 57871, periplasmatic
   SCH 57871 [cytosol] -> SCH 57871 [periplasm]

968. SCH 57871 diffusion extracellular to periplasm
   SCH 57871 [extracellular space] <-> SCH 57871 [periplasm]

969. selenite diffusion extracellular to periplasm
   selenite [extracellular space] <-> selenite [periplasm]

970. selenate diffusion extracellular to periplasm
   selenate [extracellular space] <-> selenate [periplasm]

971. D-serine diffusion extracellular to periplasm
   D-serine [extracellular space] <-> D-serine [periplasm]

972. d_Serine transport via proton symport, periplasmatic
   H+ [periplasm] + D-serine [periplasm] <-> H+ [cytosol] + D-serine [cytosol]

973. L-serine diffusion extracellular to periplasm
   L-serine [extracellular space] <-> L-serine [periplasm]

974. Major Facilitator (Mfs) Tcdb:2.A.18.8.1, periplasmatic
   H+ [periplasm] + L-serine [periplasm] -> H+ [cytosol] + L-serine [cytosol]

975. Major Facilitator (Mfs) Tcdb:2.A.1.44.1, periplasmatic
   L-serine [periplasm] <-> L-serine [cytosol]

976. Nw 1689 Acyl Glucuronide diffusion extracellular to periplasm
   Nw 1689 Acyl Glucuronide [extracellular space] <-> Nw 1689 Acyl Glucuronide [periplasm]

977. Glucuronate transport in via proton symport Nw 1689 Acyl Glucuronide, periplasmatic
   H+ [periplasm] + Nw 1689 Acyl Glucuronide [periplasm] -> H+ [cytosol] + Nw 1689 Acyl Glucuronide [cytosol]

978. beta-glucuronidase reaction product export Nw 1689 (N-Dealkylated Safinamide), periplasmatic
   Nw 1689 (N-Dealkylated Safinamide) [cytosol] -> Nw 1689 (N-Dealkylated Safinamide) [periplasm]

979. Nw 1689 (N-Dealkylated Safinamide) diffusion extracellular to periplasm
   Nw 1689 (N-Dealkylated Safinamide) [extracellular space] <-> Nw 1689 (N-Dealkylated Safinamide) [periplasm]

980. Sulfathiazole Glucuronide diffusion extracellular to periplasm
   Sulfathiazole Glucuronide [extracellular space] <-> Sulfathiazole Glucuronide [periplasm]

981. Glucuronate transport in via proton symport Sulfathiazole Glucuronide, periplasmatic
   H+ [periplasm] + Sulfathiazole Glucuronide [periplasm] -> H+ [cytosol] + Sulfathiazole Glucuronide [cytosol]

982. beta-glucuronidase reaction product export Sulfathiazole, periplasmatic
   Sulfathiazole [cytosol] -> Sulfathiazole [periplasm]

983. Sulfathiazole diffusion extracellular to periplasm
   Sulfathiazole [extracellular space] <-> Sulfathiazole [periplasm]

984. Siroheme diffusion extracellular to periplasm
   Siroheme [extracellular space] <-> Siroheme [periplasm]

985. Siroheme transport via ABC system, periplasmatic
   ATP [cytosol] + H2O [cytosol] + Siroheme [periplasm] -> ADP [cytosol] + H+ [cytosol] + phosphate [cytosol] + Siroheme [cytosol]

986. simvastatin-acyl-glucuronide diffusion extracellular to periplasm
   simvastatin-acyl-glucuronide [extracellular space] <-> simvastatin-acyl-glucuronide [periplasm]

987. Glucuronate transport in via proton symport simvastatin-acyl-glucuronide, periplasmatic
   H+ [periplasm] + simvastatin-acyl-glucuronide [periplasm] -> H+ [cytosol] + simvastatin-acyl-glucuronide [cytosol]

988. 2-Sulfamoylacetylphenol Glucuronide diffusion extracellular to periplasm
   2-Sulfamoylacetylphenol Glucuronide [extracellular space] <-> 2-Sulfamoylacetylphenol Glucuronide [periplasm]

989. Glucuronate transport in via proton symport 2-Sulfamoylacetylphenol Glucuronide, periplasmatic
   H+ [periplasm] + 2-Sulfamoylacetylphenol Glucuronide [periplasm] -> H+ [cytosol] + 2-Sulfamoylacetylphenol Glucuronide [cytosol]

990. beta-glucuronidase reaction product export 2-Sulfamoylacetylphenol, periplasmatic
   2-Sulfamoylacetylphenol [cytosol] -> 2-Sulfamoylacetylphenol [periplasm]

991. 2-Sulfamoylacetylphenol diffusion extracellular to periplasm
   2-Sulfamoylacetylphenol [extracellular space] <-> 2-Sulfamoylacetylphenol [periplasm]

992. beta-glucuronidase reaction product export simvastatin dihydroxy acid form, periplasmatic
   simvastatin dihydroxy acid form [cytosol] -> simvastatin dihydroxy acid form [periplasm]

993. simvastatin dihydroxy acid form diffusion extracellular to periplasm
   simvastatin dihydroxy acid form [extracellular space] <-> simvastatin dihydroxy acid form [periplasm]

994. SN38 glucuronide diffusion extracellular to periplasm
   SN38 glucuronide [extracellular space] <-> SN38 glucuronide [periplasm]

995. Glucuronate transport in via proton symport SN38 glucuronide, periplasmatic
   H+ [periplasm] + SN38 glucuronide [periplasm] -> H+ [cytosol] + SN38 glucuronide [cytosol]

996. beta-glucuronidase reaction product export SN-38 (active metabolite of irinotecan), periplasmatic
   SN-38 [cytosol] -> SN-38 [periplasm]

997. SN-38 diffusion extracellular to periplasm
   SN-38 [extracellular space] <-> SN-38 [periplasm]

998. sulfate diffusion extracellular to periplasm
   sulfate [extracellular space] <-> sulfate [periplasm]

999. sulfate transport in via proton symport, periplasmatic
   H+ [periplasm] + sulfate [periplasm] <-> H+ [cytosol] + sulfate [cytosol]

1000. sulfate transport via ABC system, periplasmatic, EC 3.6.3.25
   ATP [cytosol] + H2O [cytosol] + sulfate [periplasm] -> ADP [cytosol] + H+ [cytosol] + phosphate [cytosol] + sulfate [cytosol]

1001. Spermidine diffusion extracellular to periplasm
   Spermidine [extracellular space] <-> Spermidine [periplasm]

1002. spermidine transport via ABC system, periplasmatic, EC 3.6.3.31
   ATP [cytosol] + H2O [cytosol] + Spermidine [periplasm] -> ADP [cytosol] + H+ [cytosol] + phosphate [cytosol] + Spermidine [cytosol]

1003. Sulfinpyrazone Glucuronide diffusion extracellular to periplasm
   Sulfinpyrazone Glucuronide [extracellular space] <-> Sulfinpyrazone Glucuronide [periplasm]

1004. Glucuronate transport in via proton symport Sulfinpyrazone Glucuronide, periplasmatic
   H+ [periplasm] + Sulfinpyrazone Glucuronide [periplasm] -> H+ [cytosol] + Sulfinpyrazone Glucuronide [cytosol]

1005. Sulfinpyrazone Sulfone Glucuronide diffusion extracellular to periplasm
   Sulfinpyrazone Sulfone Glucuronide [extracellular space] <-> Sulfinpyrazone Sulfone Glucuronide [periplasm]

1006. Glucuronate transport in via proton symport Sulfinpyrazone Sulfone Glucuronide, periplasmatic
   H+ [periplasm] + Sulfinpyrazone Sulfone Glucuronide [periplasm] -> H+ [cytosol] + Sulfinpyrazone Sulfone Glucuronide [cytosol]

1007. beta-glucuronidase reaction product export Sulfinpyrazone Sulfone, periplasmatic
   Sulfinpyrazone Sulfone [cytosol] -> Sulfinpyrazone Sulfone [periplasm]

1008. Sulfinpyrazone Sulfone diffusion extracellular to periplasm
   Sulfinpyrazone Sulfone [extracellular space] <-> Sulfinpyrazone Sulfone [periplasm]

1009. beta-glucuronidase reaction product export Sulfinpyrazone, periplasmatic
   Sulfinpyrazone [cytosol] -> Sulfinpyrazone [periplasm]

1010. Sulfinpyrazone diffusion extracellular to periplasm
   Sulfinpyrazone [extracellular space] <-> Sulfinpyrazone [periplasm]

1011. Sitagliptin M3 (Ether Glucuronide Conjugate Of A Hydroxylated Derivative) diffusion extracellular to periplasm
   Sitagliptin M3 (Ether Glucuronide Conjugate Of A Hydroxylated Derivative) [extracellular space] <-> Sitagliptin M3 (Ether Glucuronide Conjugate Of A Hydroxylated Derivative) [periplasm]

1012. Glucuronate transport in via proton symport Sitagliptin M3 (Ether Glucuronide Conjugate Of A Hydroxylated Derivative), periplasm... <Preview truncated at 128 characters>
   H+ [periplasm] + Sitagliptin M3 (Ether Glucuronide Conjugate Of A Hydroxylated Derivative) [periplasm] -> H+ [cytosol] + Sitagliptin M3 (Ether Glucuronide Conjugate Of A Hydroxylated Derivative) [cytosol]

1013. Sitagliptin M4 (N-Carbomyl Glucuronide Conjugate) diffusion extracellular to periplasm
   Sitagliptin M4 (N-Carbomyl Glucuronide Conjugate) [extracellular space] <-> Sitagliptin M4 (N-Carbomyl Glucuronide Conjugate) [periplasm]

1014. Glucuronate transport in via proton symport Sitagliptin M4 (N-Carbomyl Glucuronide Conjugate), periplasmatic
   H+ [periplasm] + Sitagliptin M4 (N-Carbomyl Glucuronide Conjugate) [periplasm] -> H+ [cytosol] + Sitagliptin M4 (N-Carbomyl Glucuronide Conjugate) [cytosol]

1015. beta-glucuronidase reaction product export Sitagliptin, periplasmatic
   Sitagliptin [cytosol] -> Sitagliptin [periplasm]

1016. Sitagliptin diffusion extracellular to periplasm
   Sitagliptin [extracellular space] <-> Sitagliptin [periplasm]

1017. Sucrose diffusion extracellular to periplasm
   Sucrose [extracellular space] <-> Sucrose [periplasm]

1018. sucrose transport via PEP:Pyr PTS, periplasmatic
   Phosphoenolpyruvate [cytosol] + Sucrose [periplasm] -> Pyruvate [cytosol] + Sucrose 6-phosphate [cytosol]

1019. sulfoacetate diffusion extracellular to periplasm
   sulfoacetate [extracellular space] <-> sulfoacetate [periplasm]

1020. sulfoacetate transport via ABC system, periplasmatic
   ATP [cytosol] + H2O [cytosol] + sulfoacetate [periplasm] -> ADP [cytosol] + H+ [cytosol] + phosphate [cytosol] + sulfoacetate [cytosol]

1021. S-4-Hydroxywarfarin Glucuronate diffusion extracellular to periplasm
   S-4-Hydroxywarfarin Glucuronate [extracellular space] <-> S-4-Hydroxywarfarin Glucuronate [periplasm]

1022. Glucuronate transport in via proton symport S-4-Hydroxywarfarin Glucuronate, periplasmatic
   S-4-Hydroxywarfarin Glucuronate [periplasm] + H+ [periplasm] -> S-4-Hydroxywarfarin Glucuronate [cytosol] + H+ [cytosol]

1023. beta-glucuronidase reaction product export S-4-Hydroxywarfarin, periplasmatic
   S-4-Hydroxywarfarin [cytosol] -> S-4-Hydroxywarfarin [periplasm]

1024. S-4-Hydroxywarfarin diffusion extracellular to periplasm
   S-4-Hydroxywarfarin [extracellular space] <-> S-4-Hydroxywarfarin [periplasm]

1025. S-6-Hydroxywarfarin Glucuronate diffusion extracellular to periplasm
   S-6-Hydroxywarfarin Glucuronate [extracellular space] <-> S-6-Hydroxywarfarin Glucuronate [periplasm]

1026. Glucuronate transport in via proton symport S-6-Hydroxywarfarin Glucuronate, periplasmatic
   S-6-Hydroxywarfarin Glucuronate [periplasm] + H+ [periplasm] -> S-6-Hydroxywarfarin Glucuronate [cytosol] + H+ [cytosol]

1027. beta-glucuronidase reaction product export S-6-Hydroxywarfarin, periplasmatic
   S-6-Hydroxywarfarin [cytosol] -> S-6-Hydroxywarfarin [periplasm]

1028. S-6-Hydroxywarfarin diffusion extracellular to periplasm
   S-6-Hydroxywarfarin [extracellular space] <-> S-6-Hydroxywarfarin [periplasm]

1029. D-Tagaturonate diffusion extracellular to periplasm
   D-Tagaturonate [extracellular space] <-> D-Tagaturonate [periplasm]

1030. D-Tagaturonate transport via ABC system, periplasmatic
   ATP [cytosol] + H2O [cytosol] + D-Tagaturonate [periplasm] -> ADP [cytosol] + H+ [cytosol] + phosphate [cytosol] + D-Tagaturonate [cytosol]

1031. N-(2-Methyl-3-Chlorophenyl)-Anthranilic Acid diffusion extracellular to periplasm
   N-(2-Methyl-3-Chlorophenyl)-Anthranilic Acid [extracellular space] <-> N-(2-Methyl-3-Chlorophenyl)-Anthranilic Acid [periplasm]

1032. Glucuronate transport in via proton symport N-(2-Methyl-3-Chlorophenyl)-Anthranilic Acid, periplasmatic
   H+ [periplasm] + N-(2-Methyl-3-Chlorophenyl)-Anthranilic Acid [periplasm] -> H+ [cytosol] + N-(2-Methyl-3-Chlorophenyl)-Anthranilic Acid [cytosol]

1033. Taurine diffusion extracellular to periplasm
   Taurine [extracellular space] <-> Taurine [periplasm]

1034. taurine transport via ABC system, periplasmatic, EC 3.6.3.36
   ATP [cytosol] + H2O [cytosol] + Taurine [periplasm] -> ADP [cytosol] + H+ [cytosol] + phosphate [cytosol] + Taurine [cytosol]

1035. Troglitazone Glucuronide diffusion extracellular to periplasm
   Troglitazone Glucuronide [extracellular space] <-> Troglitazone Glucuronide [periplasm]

1036. Glucuronate transport in via proton symport Troglitazone Glucuronide, periplasmatic
   H+ [periplasm] + Troglitazone Glucuronide [periplasm] -> H+ [cytosol] + Troglitazone Glucuronide [cytosol]

1037. beta-glucuronidase reaction product export Troglitazone, periplasmatic
   Troglitazone [cytosol] -> Troglitazone [periplasm]

1038. Troglitazone diffusion extracellular to periplasm
   Troglitazone [extracellular space] <-> Troglitazone [periplasm]

1039. Tetrahydrofolate secretion, periplasmatic
   5,6,7,8-Tetrahydrofolate [cytosol] -> 5,6,7,8-Tetrahydrofolate [periplasm]

1040. 5,6,7,8-Tetrahydrofolate diffusion extracellular to periplasm
   5,6,7,8-Tetrahydrofolate [extracellular space] <-> 5,6,7,8-Tetrahydrofolate [periplasm]

1041. Thiamin diffusion extracellular to periplasm
   Thiamin [extracellular space] <-> Thiamin [periplasm]

1042. thiamine transport via ABC system, periplasmatic
   ATP [cytosol] + H2O [cytosol] + Thiamin [periplasm] -> ADP [cytosol] + H+ [cytosol] + phosphate [cytosol] + Thiamin [cytosol]

1043. Thiamine export via diffusion, periplasmatic
   Thiamin [cytosol] -> Thiamin [periplasm]

1044. L-threonine diffusion extracellular to periplasm
   L-threonine [extracellular space] <-> L-threonine [periplasm]

1045. L-threonine reversible transport via proton symport, periplasmatic
   H+ [periplasm] + L-threonine [periplasm] <-> H+ [cytosol] + L-threonine [cytosol]

1046. beta-glucuronidase reaction product export thiomethyl-sulphoxide-conjugate-acetaminophen, periplasmatic
   thiomethyl-sulphoxide-conjugate-acetaminophen [cytosol] -> thiomethyl-sulphoxide-conjugate-acetaminophen [periplasm]

1047. thiomethyl-sulphoxide-conjugate-acetaminophen diffusion extracellular to periplasm
   thiomethyl-sulphoxide-conjugate-acetaminophen [extracellular space] <-> thiomethyl-sulphoxide-conjugate-acetaminophen [periplasm]

1048. Thymidine diffusion extracellular to periplasm
   Thymidine [extracellular space] <-> Thymidine [periplasm]

1049. Thymidine Transport in via Proton Symport Reversible, periplasmatic
   H+ [periplasm] + Thymidine [periplasm] <-> H+ [cytosol] + Thymidine [cytosol]

1050. Thymidine Transport in via Sodium Symport, periplasmatic
   Sodium [periplasm] + Thymidine [periplasm] -> Sodium [cytosol] + Thymidine [cytosol]

1051. beta-glucuronidase reaction product export Tolfenamic Acid 1A, periplasmatic
   Tolfenamic Acid 1A [cytosol] -> Tolfenamic Acid 1A [periplasm]

1052. Tolfenamic Acid 1A diffusion extracellular to periplasm
   Tolfenamic Acid 1A [extracellular space] <-> Tolfenamic Acid 1A [periplasm]

1053. beta-glucuronidase reaction product export Tolfenamic Acid 1B, periplasmatic
   Tolfenamic Acid 1B [cytosol] -> Tolfenamic Acid 1B [periplasm]

1054. Tolfenamic Acid 1B diffusion extracellular to periplasm
   Tolfenamic Acid 1B [extracellular space] <-> Tolfenamic Acid 1B [periplasm]

1055. beta-glucuronidase reaction product export Tolfenamic Acid 1X, periplasmatic
   Tolfenamic Acid 1X [cytosol] -> Tolfenamic Acid 1X [periplasm]

1056. Tolfenamic Acid 1X diffusion extracellular to periplasm
   Tolfenamic Acid 1X [extracellular space] <-> Tolfenamic Acid 1X [periplasm]

1057. beta-glucuronidase reaction product export Tolfenamic Acid 2A, periplasmatic
   Tolfenamic Acid 2A [cytosol] -> Tolfenamic Acid 2A [periplasm]

1058. Tolfenamic Acid 2A diffusion extracellular to periplasm
   Tolfenamic Acid 2A [extracellular space] <-> Tolfenamic Acid 2A [periplasm]

1059. beta-glucuronidase reaction product export Tolfenamic Acid 2, periplasmatic
   Tolfenamic Acid 2 [cytosol] -> Tolfenamic Acid 2 [periplasm]

1060. Tolfenamic Acid 2 diffusion extracellular to periplasm
   Tolfenamic Acid 2 [extracellular space] <-> Tolfenamic Acid 2 [periplasm]

1061. beta-glucuronidase reaction product export Tolfenamic Acid 3, periplasmatic
   Tolfenamic Acid 3 [cytosol] -> Tolfenamic Acid 3 [periplasm]

1062. Tolfenamic Acid 3 diffusion extracellular to periplasm
   Tolfenamic Acid 3 [extracellular space] <-> Tolfenamic Acid 3 [periplasm]

1063. beta-glucuronidase reaction product export Tolfenamic Acid 4, periplasmatic
   Tolfenamic Acid 4 [cytosol] -> Tolfenamic Acid 4 [periplasm]

1064. Tolfenamic Acid 4 diffusion extracellular to periplasm
   Tolfenamic Acid 4 [extracellular space] <-> Tolfenamic Acid 4 [periplasm]

1065. N-(2-Hydroxymethyl-3-Chlorophenyl)-Anthranilic Acid  diffusion extracellular to periplasm
   N-(2-Hydroxymethyl-3-Chlorophenyl)-Anthranilic Acid [extracellular space] <-> N-(2-Hydroxymethyl-3-Chlorophenyl)-Anthranilic Acid [periplasm]

1066. Glucuronate transport in via proton symport N-(2-Hydroxymethyl-3-Chlorophenyl)-Anthranilic Acid, periplasmatic
   H+ [periplasm] + N-(2-Hydroxymethyl-3-Chlorophenyl)-Anthranilic Acid [periplasm] -> H+ [cytosol] + N-(2-Hydroxymethyl-3-Chlorophenyl)-Anthranilic Acid [cytosol]

1067. N-(2-Hydroxymethyl-3-Chloro-4-Hydroxyphenyl)-Anthranilic Acid  diffusion extracellular to periplasm
   N-(2-Hydroxymethyl-3-Chloro-4-Hydroxyphenyl)-Anthranilic Acid [extracellular space] <-> N-(2-Hydroxymethyl-3-Chloro-4-Hydroxyphenyl)-Anthranilic Acid [periplasm]

1068. Glucuronate transport in via proton symport N-(2-Hydroxymethyl-3-Chloro-4-Hydroxyphenyl)-Anthranilic Acid, periplasmatic
   H+ [periplasm] + N-(2-Hydroxymethyl-3-Chloro-4-Hydroxyphenyl)-Anthranilic Acid [periplasm] -> H+ [cytosol] + N-(2-Hydroxymethyl-3-Chloro-4-Hydroxyphenyl)-Anthranilic Acid [cytosol]

1069. N-(2-Formyl-3-Chlorophenyl) Anthranilic Acid  diffusion extracellular to periplasm
   N-(2-Formyl-3-Chlorophenyl) Anthranilic Acid [extracellular space] <-> N-(2-Formyl-3-Chlorophenyl) Anthranilic Acid [periplasm]

1070. Glucuronate transport in via proton symport N-(2-Formyl-3-Chlorophenyl) Anthranilic Acid, periplasmatic
   H+ [periplasm] + N-(2-Formyl-3-Chlorophenyl) Anthranilic Acid [periplasm] -> H+ [cytosol] + N-(2-Formyl-3-Chlorophenyl) Anthranilic Acid [cytosol]

1071. Tolfenamic Acid M4A diffusion extracellular to periplasm
   Tolfenamic Acid M4A [extracellular space] <-> Tolfenamic Acid M4A [periplasm]

1072. Glucuronate transport in via proton symport Tolfenamic Acid M4A, periplasmatic
   H+ [periplasm] + Tolfenamic Acid M4A [periplasm] -> H+ [cytosol] + Tolfenamic Acid M4A [cytosol]

1073. N-(2-Methyl-3- Chloro-4-Hydroxyphenyl)-Anthranilic Acid  diffusion extracellular to periplasm
   N-(2-Methyl-3- Chloro-4-Hydroxyphenyl)-Anthranilic Acid [extracellular space] <-> N-(2-Methyl-3- Chloro-4-Hydroxyphenyl)-Anthranilic Acid [periplasm]

1074. Glucuronate transport in via proton symport N-(2-Methyl-3- Chloro-4-Hydroxyphenyl)-Anthranilic Acid, periplasmatic
   H+ [periplasm] + N-(2-Methyl-3- Chloro-4-Hydroxyphenyl)-Anthranilic Acid [periplasm] -> H+ [cytosol] + N-(2-Methyl-3- Chloro-4-Hydroxyphenyl)-Anthranilic Acid [cytosol]

1075. Tolfenamic Acid M5A diffusion extracellular to periplasm
   Tolfenamic Acid M5A [extracellular space] <-> Tolfenamic Acid M5A [periplasm]

1076. Glucuronate transport in via proton symport Tolfenamic Acid M5A, periplasmatic
   H+ [periplasm] + Tolfenamic Acid M5A [periplasm] -> H+ [cytosol] + Tolfenamic Acid M5A [cytosol]

1077. Tolfenamic Acid M5B diffusion extracellular to periplasm
   Tolfenamic Acid M5B [extracellular space] <-> Tolfenamic Acid M5B [periplasm]

1078. Glucuronate transport in via proton symport Tolfenamic Acid M5B, periplasmatic
   H+ [periplasm] + Tolfenamic Acid M5B [periplasm] -> H+ [cytosol] + Tolfenamic Acid M5B [cytosol]

1079. N-(2-Methyl-3-Chloro-5-Hydroxyphenyl)-Anthranilic Acid  diffusion extracellular to periplasm
   N-(2-Methyl-3-Chloro-5-Hydroxyphenyl)-Anthranilic Acid [extracellular space] <-> N-(2-Methyl-3-Chloro-5-Hydroxyphenyl)-Anthranilic Acid [periplasm]

1080. Glucuronate transport in via proton symport N-(2-Methyl-3-Chloro-5-Hydroxyphenyl)-Anthranilic Acid, periplasmatic
   H+ [periplasm] + N-(2-Methyl-3-Chloro-5-Hydroxyphenyl)-Anthranilic Acid [periplasm] -> H+ [cytosol] + N-(2-Methyl-3-Chloro-5-Hydroxyphenyl)-Anthranilic Acid [cytosol]

1081. beta-glucuronidase reaction product export N-(2-Methyl-3-Chloro-5-Hydroxyphenyl)-Anthranilic Acid, periplasmatic
   N-(2-Methyl-3-Chloro-5-Hydroxyphenyl)-Anthranilic Acid [cytosol] -> N-(2-Methyl-3-Chloro-5-Hydroxyphenyl)-Anthranilic Acid [periplasm]

1082. N-(2-Carboxy-3-Chlorophenyl)-Anthranilic Acid  diffusion extracellular to periplasm
   N-(2-Carboxy-3-Chlorophenyl)-Anthranilic Acid [extracellular space] <-> N-(2-Carboxy-3-Chlorophenyl)-Anthranilic Acid [periplasm]

1083. Glucuronate transport in via proton symport N-(2-Carboxy-3-Chlorophenyl)-Anthranilic Acid, periplasmatic
   H+ [periplasm] + N-(2-Carboxy-3-Chlorophenyl)-Anthranilic Acid [periplasm] -> H+ [cytosol] + N-(2-Carboxy-3-Chlorophenyl)-Anthranilic Acid [cytosol]

1084. N-(2-Methyl-3-Chloro-4-Metoxyphenyl)-Anthranilic Acid  diffusion extracellular to periplasm
   N-(2-Methyl-3-Chloro-4-Metoxyphenyl)-Anthranilic Acid [extracellular space] <-> N-(2-Methyl-3-Chloro-4-Metoxyphenyl)-Anthranilic Acid [periplasm]

1085. Glucuronate transport in via proton symport N-(2-Methyl-3-Chloro-4-Metoxyphenyl)-Anthranilic Acid, periplasmatic
   H+ [periplasm] + N-(2-Methyl-3-Chloro-4-Metoxyphenyl)-Anthranilic Acid [periplasm] -> H+ [cytosol] + N-(2-Methyl-3-Chloro-4-Metoxyphenyl)-Anthranilic Acid [cytosol]

1086. beta-glucuronidase reaction product export Tolfenamic Acid, periplasmatic
   Tolfenamic Acid [cytosol] -> Tolfenamic Acid [periplasm]

1087. Tolfenamic Acid diffusion extracellular to periplasm
   Tolfenamic Acid [extracellular space] <-> Tolfenamic Acid [periplasm]

1088. Telmisartan Glucuronide diffusion extracellular to periplasm
   Telmisartan Glucuronide [extracellular space] <-> Telmisartan Glucuronide [periplasm]

1089. Glucuronate transport in via proton symport Telmisartan Glucuronide, periplasmatic
   H+ [periplasm] + Telmisartan Glucuronide [periplasm] -> H+ [cytosol] + Telmisartan Glucuronide [cytosol]

1090. beta-glucuronidase reaction product export Telmisartan, periplasmatic
   Telmisartan [cytosol] -> Telmisartan [periplasm]

1091. Telmisartan diffusion extracellular to periplasm
   Telmisartan [extracellular space] <-> Telmisartan [periplasm]

1092. beta-glucuronidase reaction product export thiomethyl-conjugate-acetaminophen, periplasmatic
   thiomethyl-conjugate-acetaminophen [cytosol] -> thiomethyl-conjugate-acetaminophen [periplasm]

1093. thiomethyl-conjugate-acetaminophen diffusion extracellular to periplasm
   thiomethyl-conjugate-acetaminophen [extracellular space] <-> thiomethyl-conjugate-acetaminophen [periplasm]

1094. Trimethylamine N-oxide diffusion extracellular to periplasm
   Trimethylamine N-oxide [extracellular space] <-> Trimethylamine N-oxide [periplasm]

1095. trimethylamine diffusion extracellular to periplasm
   trimethylamine [extracellular space] <-> trimethylamine [periplasm]

1096. Tolcapone N-Acetyl Amino Glucuronide diffusion extracellular to periplasm
   Tolcapone N-Acetyl Amino Glucuronide [extracellular space] <-> Tolcapone N-Acetyl Amino Glucuronide [periplasm]

1097. Glucuronate transport in via proton symport Tolcapone N-Acetyl Amino Glucuronide, periplasmatic
   H+ [periplasm] + Tolcapone N-Acetyl Amino Glucuronide [periplasm] -> H+ [cytosol] + Tolcapone N-Acetyl Amino Glucuronide [cytosol]

1098. beta-glucuronidase reaction product export Tolcapone N-Acetyl Amino Metabolite, periplasmatic
   Tolcapone N-Acetyl Amino Metabolite [cytosol] -> Tolcapone N-Acetyl Amino Metabolite [periplasm]

1099. Tolcapone N-Acetyl Amino Metabolite diffusion extracellular to periplasm
   Tolcapone N-Acetyl Amino Metabolite [extracellular space] <-> Tolcapone N-Acetyl Amino Metabolite [periplasm]

1100. Tolcapone Amine Glucuronide diffusion extracellular to periplasm
   Tolcapone Amine Glucuronide [extracellular space] <-> Tolcapone Amine Glucuronide [periplasm]

1101. Glucuronate transport in via proton symport Tolcapone Amine Glucuronide, periplasmatic
   H+ [periplasm] + Tolcapone Amine Glucuronide [periplasm] -> H+ [cytosol] + Tolcapone Amine Glucuronide [cytosol]

1102. beta-glucuronidase reaction product export Tolcapone Amine Derivative, periplasmatic
   Tolcapone Amine Derivative [cytosol] -> Tolcapone Amine Derivative [periplasm]

1103. Tolcapone Amine Derivative diffusion extracellular to periplasm
   Tolcapone Amine Derivative [extracellular space] <-> Tolcapone Amine Derivative [periplasm]

1104. Tolcapone 3-Beta-D-Glucuronide diffusion extracellular to periplasm
   Tolcapone 3-Beta-D-Glucuronide [extracellular space] <-> Tolcapone 3-Beta-D-Glucuronide [periplasm]

1105. Glucuronate transport in via proton symport Tolcapone 3-Beta-D-Glucuronide, periplasmatic
   H+ [periplasm] + Tolcapone 3-Beta-D-Glucuronide [periplasm] -> H+ [cytosol] + Tolcapone 3-Beta-D-Glucuronide [cytosol]

1106. beta-glucuronidase reaction product export Tolcapone?Ñ?è, periplasmatic
   Tolcapone [cytosol] -> Tolcapone [periplasm]

1107. Tolcapone?Ñ?è diffusion extracellular to periplasm
   Tolcapone [extracellular space] <-> Tolcapone [periplasm]

1108. beta-glucuronidase reaction product export Tempol Hydroxylamine, periplasmatic
   Tempol Hydroxylamine [cytosol] -> Tempol Hydroxylamine [periplasm]

1109. Tempol Hydroxylamine diffusion extracellular to periplasm
   Tempol Hydroxylamine [extracellular space] <-> Tempol Hydroxylamine [periplasm]

1110. Tempol 1-O-Glucuronide And 4-O-Glucoside diffusion extracellular to periplasm
   Tempol 1-O-Glucuronide And 4-O-Glucoside [extracellular space] <-> Tempol 1-O-Glucuronide And 4-O-Glucoside [periplasm]

1111. Glucuronate transport in via proton symport Tempol 1-O-Glucuronide And 4-O-Glucoside, periplasmatic
   H+ [periplasm] + Tempol 1-O-Glucuronide And 4-O-Glucoside [periplasm] -> H+ [cytosol] + Tempol 1-O-Glucuronide And 4-O-Glucoside [cytosol]

1112. Tempol 4-O-Glucuronide diffusion extracellular to periplasm
   Tempol 4-O-Glucuronide [extracellular space] <-> Tempol 4-O-Glucuronide [periplasm]

1113. Glucuronate transport in via proton symport Tempol 4-O-Glucuronide, periplasmatic
   H+ [periplasm] + Tempol 4-O-Glucuronide [periplasm] -> H+ [cytosol] + Tempol 4-O-Glucuronide [cytosol]

1114. beta-glucuronidase reaction product export Tempol 4-O-Glucoside, periplasmatic
   Tempol 4-O-Glucoside [cytosol] -> Tempol 4-O-Glucoside [periplasm]

1115. Tempol 4-O-Glucoside diffusion extracellular to periplasm
   Tempol 4-O-Glucoside [extracellular space] <-> Tempol 4-O-Glucoside [periplasm]

1116. Trehalose diffusion extracellular to periplasm
   Trehalose [extracellular space] <-> Trehalose [periplasm]

1117. trehalose transport via PEP:Pyr PTS, periplasmatic, EC 2.7.1.69
   Phosphoenolpyruvate [cytosol] + Trehalose [periplasm] -> Pyruvate [cytosol] + alpha,alpha-Trehalose 6-phosphate [cytosol]

1118. L-tryptophan diffusion extracellular to periplasm
   L-tryptophan [extracellular space] <-> L-tryptophan [periplasm]

1119. L-tryptophan reversible transport via proton symport, periplasmatic
   H+ [periplasm] + L-tryptophan [periplasm] <-> H+ [cytosol] + L-tryptophan [cytosol]

1120. thiomethyl-sulphoxide-acetaminophen-glucuronide diffusion extracellular to periplasm
   thiomethyl-sulphoxide-acetaminophen-glucuronide [extracellular space] <-> thiomethyl-sulphoxide-acetaminophen-glucuronide [periplasm]

1121. Glucuronate transport in via proton symport thiomethyl-sulphoxide-acetaminophen-glucuronide, periplasmatic
   H+ [periplasm] + thiomethyl-sulphoxide-acetaminophen-glucuronide [periplasm] -> H+ [cytosol] + thiomethyl-sulphoxide-acetaminophen-glucuronide [cytosol]

1122. thiosulfate(2-) diffusion extracellular to periplasm
   thiosulfate(2-) [extracellular space] <-> thiosulfate(2-) [periplasm]

1123. thiosulfate transport via ABC system, periplasmatic, EC 3.6.3.25
   ATP [cytosol] + H2O [cytosol] + thiosulfate(2-) [periplasm] -> ADP [cytosol] + H+ [cytosol] + phosphate [cytosol] + thiosulfate(2-) [cytosol]

1124. tetradecanoate (n-C14:0) diffusion extracellular to periplasm
   tetradecanoate (n-C14:0) [extracellular space] <-> tetradecanoate (n-C14:0) [periplasm]

1125. Tetradecanoate transport via proton symport, periplasmatic
   H+ [periplasm] + tetradecanoate (n-C14:0) [periplasm] -> H+ [cytosol] + tetradecanoate (n-C14:0) [cytosol]

1126. L-tyrosine diffusion extracellular to periplasm
   L-tyrosine [extracellular space] <-> L-tyrosine [periplasm]

1127. L-tyrosine reversible transport via proton symport, periplasmatic
   H+ [periplasm] + L-tyrosine [periplasm] <-> H+ [cytosol] + L-tyrosine [cytosol]

1128. uracil diffusion extracellular to periplasm
   uracil [extracellular space] <-> uracil [periplasm]

1129. uracil transport in via proton symport, periplasmatic
   H+ [periplasm] + uracil [periplasm] -> H+ [cytosol] + uracil [cytosol]

1130. Uridine diffusion extracellular to periplasm
   Uridine [extracellular space] <-> Uridine [periplasm]

1131. Uridine Transport in via Proton Symport Reversible, periplasmatic
   H+ [periplasm] + Uridine [periplasm] <-> H+ [cytosol] + Uridine [cytosol]

1132. Uridine Transport in via Sodium Symport, periplasmatic
   Sodium [periplasm] + Uridine [periplasm] -> Sodium [cytosol] + Uridine [cytosol]

1133. L-valine diffusion extracellular to periplasm
   L-valine [extracellular space] <-> L-valine [periplasm]

1134. L-valine transport via ABC system, periplasmatic
   ATP [cytosol] + H2O [cytosol] + L-valine [periplasm] -> ADP [cytosol] + H+ [cytosol] + phosphate [cytosol] + L-valine [cytosol]

1135. L-valine reversible transport via proton symport, periplasmatic
   H+ [periplasm] + L-valine [periplasm] <-> H+ [cytosol] + L-valine [cytosol]

1136. Xanthine diffusion extracellular to periplasm
   Xanthine [extracellular space] <-> Xanthine [periplasm]

1137. xanthine transport in via proton symport, periplasmatic
   H+ [periplasm] + Xanthine [periplasm] -> H+ [cytosol] + Xanthine [cytosol]

1138. xanthosine diffusion extracellular to periplasm
   xanthosine [extracellular space] <-> xanthosine [periplasm]

1139. Xanthosine transport via proton symport (periplasm), periplasmatic
   H+ [periplasm] + xanthosine [periplasm] <-> H+ [cytosol] + xanthosine [cytosol]

1140. aldehydo-D-xylose diffusion extracellular to periplasm
   aldehydo-D-xylose [extracellular space] <-> aldehydo-D-xylose [periplasm]

1141. D-xylose transport via ABC system, periplasmatic
   ATP [cytosol] + H2O [cytosol] + aldehydo-D-xylose [periplasm] -> ADP [cytosol] + H+ [cytosol] + phosphate [cytosol] + aldehydo-D-xylose [cytosol]

1142. D-Xylose Reversible Transport, periplasmatic
   aldehydo-D-xylose [periplasm] <-> aldehydo-D-xylose [cytosol]

1143. Zinc diffusion extracellular to periplasm
   Zinc [extracellular space] <-> Zinc [periplasm]

1144. zinc transport via ABC system, periplasmatic, EC 3.6.3.5
   ATP [cytosol] + H2O [cytosol] + Zinc [periplasm] -> ADP [cytosol] + H+ [cytosol] + phosphate [cytosol] + Zinc [cytosol]

Subsystem: Transport, periplasmatic